Fructose Metabolism in Pseudomonas putida KT2440
Subsystem of OptFlux repository model iJN746, a genome-scale metabolic model of Pseudomonas putida KT2440. It holds 2 reactions and 3 genes.

1. D-fructose transport via PEP:Pyr PTS (FRUpts)
   Phosphoenolpyruvate [cytoplasm] + D-Fructose [extracellular] → D-Fructose 1-phosphate [cytoplasm] + Pyruvate [cytoplasm]
   Genes: PP_0795 and PP_0793

2. fructose-1-phosphate kinase reversible (FRUK_r), EC 2.7.1.56
   ATP + D-Fructose 1-phosphate ⇌ ADP + D-Fructose 1,6-bisphosphate + H+  (cytoplasm)
   Genes: PP_0794

Genes: PP_0794, PP_0795, PP_0793